One subsystem of KBase model GCF_900087055.1, a genome-scale metabolic model of Plesiomonas shigelloides: 5 reactions and 4 genes.
The model file names no subsystems; reactions are grouped by the subsystem or pathway that their identifiers have in BiGG, VMH, KEGG or MetaCyc, so a group may be only a fragment of its pathway.

reaction | equation | compartment | EC | gene rule | PMID
1D-myo-Inositol 1-phosphate phosphohydrolase | H2O + Inositol 1-phosphate → Phosphate + L-Inositol | cytosol | 3.1.3.25 | NCTC7364_RS02755 | -
1D-myo-Inositol 4-phosphate phosphohydrolase | H2O + Inositol 4-phosphate → Phosphate + L-Inositol | cytosol | 3.1.3.25 | NCTC7364_RS02755 | -
2,4,6/3,5-Pentahydroxycyclohexanone hydro-lyase | 2-Inosose → H2O + DKDI | cytosol | 4.2.1.44 | NCTC7364_RS04410 | -
3D-(3,5/4)-Trihydroxycyclohexane-1,2-dione acylhydrolase (decyclizing) | H2O + DKDI → H+ + 5-Deoxy glucuronic acid | cytosol | 3.7.1.-, 3.7.1.22 | NCTC7364_RS04375 | -
5-Deoxy-glucuranate isomerase | 5-Deoxy glucuronic acid ⇌ DKH | cytosol | 5.3.1.- | NCTC7364_RS04415 | -

Subsystem: Inositol phosphate metabolism